23974 (SBRG/Pseudomonas_putida_GEMs): Glycerophospholipid metabolism
Organism: an organism or community that the file does not name
144 reactions and 23 genes.
The model file names no subsystems; reactions are grouped by the subsystem or pathway that their identifiers have in BiGG, VMH, KEGG or MetaCyc, so a group may be only a fragment of its pathway.

- 2-Acyl-sn-glycero-3-phosphoglycerol (n-C16:0) + Palmitoyl-ACP (n-C16:0ACP) => Acyl carrier protein + Phosphatidylglycerol (dihexadecanoyl, n-C16:0) in the cytosol. 2 acyl acyl carrier protein glycerophospho glycerol acyltransferase n C160 (EC 2.3.1.40), encoded by PP_1700.
- 2-Acyl-sn-glycero-3-phosphoglycerol (n-C16:1) + Cis-hexadec-9-enoyl-[acyl-carrier protein] (n-C16:1) => Acyl carrier protein + Phosphatidylglycerol (dihexadec-9-enoyl, n-C16:1) in the cytosol. 2 acyl acyl carrier protein glycerophospho glycerol acyltransferase n C160 (EC 2.3.1.40), encoded by PP_1700.
- 2 S-Adenosyl-L-methionine + Phosphatidylglycerol (dihexadec-9-enoyl, n-C16:1) => 2 S-Adenosyl-L-homocysteine + Cyclopropane phosphatidylglycerol (dihexadec-9,10-cyclo-anoyl, n-C16:0 cyclo) + 2 H+ in the cytosol. cyclopropane fatty acid synthase Phosphatidylglycerol n C160 (EC 2.1.1.79), encoded by PP_2734 or PP_5365.
- 2-Acyl-sn-glycero-3-phosphoglycerol (n-C18:0) + Octadecanoyl-ACP (n-C18:0ACP) => Acyl carrier protein + Phosphatidylglycerol (dioctadecanoyl, n-C18:0) in the cytosol. 2 acyl acyl carrier protein glycerophospho glycerol acyltransferase n C160 (EC 2.3.1.40), encoded by PP_1700.
- 2-Acyl-sn-glycero-3-phosphoglycerol (n-C18:1) + Cis-octadec-11-enoyl-[acyl-carrier protein] (n-C18:1) => Acyl carrier protein + Phosphatidylglycerol (dioctadec-11-enoyl, n-C18:1) in the cytosol. 2 acyl acyl carrier protein glycerophospho glycerol acyltransferase n C160 (EC 2.3.1.40), encoded by PP_1700.
- 2 S-Adenosyl-L-methionine + Phosphatidylglycerol (dioctadec-11-enoyl, n-C18:1) => 2 S-Adenosyl-L-homocysteine + Cyclopropane phosphatidylglycerol (dioctadec-11,12-cyclo-anoyl, n-C18:0 cyclo) + 2 H+ in the cytosol. cyclopropane fatty acid synthase Phosphatidylglycerol n C180 (EC 2.1.1.79), encoded by PP_2734.
- 2-Acyl-sn-glycero-3-phosphoethanolamine (n-C16:0) + Palmitoyl-ACP (n-C16:0ACP) => Acyl carrier protein + Phosphatidylethanolamine (dihexadecanoyl, n-C16:0) in the cytosol. 2 acyl acyl carrier protein glycerophospho glycerol acyltransferase n C160 (EC 2.3.1.40), encoded by PP_1700.
- 2-Acyl-sn-glycero-3-phosphoethanolamine (n-C16:1) + Cis-hexadec-9-enoyl-[acyl-carrier protein] (n-C16:1) => Acyl carrier protein + Phosphatidylethanolamine (dihexadec-9enoyl, n-C16:1) in the cytosol. 2 acyl acyl carrier protein glycerophospho glycerol acyltransferase n C160 (EC 2.3.1.40), encoded by PP_1700.
- 2 S-Adenosyl-L-methionine + Phosphatidylethanolamine (dihexadec-9enoyl, n-C16:1) => 2 S-Adenosyl-L-homocysteine + Cyclopropane phosphatidylethanolamine (dihexadec-9,10-cyclo-anoyl, n-C16:0 cyclo) + 2 H+ in the cytosol. cyclopropane fatty acid synthase Phosphatidylethanolamine n C160 (EC 2.1.1.79), encoded by PP_2734 or PP_5365.
- 2-Acyl-sn-glycero-3-phosphoethanolamine (n-C18:0) + Octadecanoyl-ACP (n-C18:0ACP) => Acyl carrier protein + Phosphatidylethanolamine (dioctadecanoyl, n-C18:0) in the cytosol. 2 acyl acyl carrier protein glycerophospho glycerol acyltransferase n C160 (EC 2.3.1.40), encoded by PP_1700.
- 2-Acyl-sn-glycero-3-phosphoethanolamine (n-C18:1) + Cis-octadec-11-enoyl-[acyl-carrier protein] (n-C18:1) => Acyl carrier protein + Phosphatidylethanolamine (dioctadec-11-enoyl, n-C18:1) in the cytosol. 2 acyl acyl carrier protein glycerophospho glycerol acyltransferase n C160 (EC 2.3.1.40), encoded by PP_1700.
- 2 S-Adenosyl-L-methionine + Phosphatidylethanolamine (dioctadec-11-enoyl, n-C18:1) => 2 S-Adenosyl-L-homocysteine + Cyclopropane phosphatidylethanolamine (dioctadec-11,12-cyclo-anoyl, n-C18:0 cyclo) + 2 H+ in the cytosol. cyclopropane fatty acid synthase Phosphatidylethanolamine n C180 (EC 2.1.1.79), encoded by PP_2734.
- Dodecanoyl-ACP (n-C12:0ACP) + H+ + Phosphate => Acyl carrier protein + Dodecanoly-phosphate (n-C12:0) in the cytosol. acyl acyl carrier protein phosphate acyltransferase C120, encoded by PP_1915 and PP_1912.
- Dodecanoly-phosphate (n-C12:0) + Glycerol 3-phosphate => 1-dodecanoyl-sn-glycerol 3-phosphate + H+ + Phosphate in the cytosol. acyl phosphateglycerol 3 phosphate acyltransferase C120, encoded by PP_0391.
- 1-dodecanoyl-sn-glycerol 3-phosphate + Dodecanoyl-ACP (n-C12:0ACP) => Acyl carrier protein + 1,2-didodecanoyl-sn-glycerol 3-phosphate in the cytosol. 1 tetradecanoyl sn glycerol 3 phosphate O acyltransferase n C120 (EC 2.3.1.51), encoded by PP_1844 or PP_0058.
- CTP + H+ + 1,2-didodecanoyl-sn-glycerol 3-phosphate => CDP-1,2-didodecanoylglycerol + Diphosphate in the cytosol. CDP diacylglycerol synthetase n C120 (EC 2.7.7.41), encoded by PP_1596.
- CDP-1,2-didodecanoylglycerol + Glycerol 3-phosphate => CMP + H+ + Phosphatidylglycerophosphate (didodecanoyl, n-C12:0) in the cytosol. Phosphatidylglycerol synthase n C120 (EC 2.7.8.5), encoded by PP_4097.
- H2O + Phosphatidylglycerophosphate (didodecanoyl, n-C12:0) => Phosphatidylglycerol (didodecanoyl, n-C12:0) + Phosphate in the cytosol. phosphatidylglycerol phosphate phosphatase n C140 (EC 3.1.3.27), encoded by PP_0520.
- CDP-1,2-didodecanoylglycerol + L-Serine => CMP + H+ + Phosphatidylserine (didodecanoyl, n-C12:0) in the cytosol. Phosphatidylserine syntase n C120 (EC 2.7.8.8), encoded by PP_4677 or PP_3664.
- H+ + Phosphatidylserine (didodecanoyl, n-C12:0) => CO2 + Phosphatidylethanolamine (didodecanoyl, n-C12:0) in the cytosol. Phosphatidylserine decarboxylase n C120 (EC 4.1.1.65), encoded by PP_4908.
- H2O + 1,2-didodecanoyl-sn-glycerol 3-phosphate => 1,2-Diacyl-sn-glycerol (didodecanoyl, n-C12:0) + Phosphate in the cytosol. Phosphatidate phosphatase n C120 (EC 3.1.3.4), no gene assigned.
- 1,2-Diacyl-sn-glycerol (didodecanoyl, n-C12:0) + ATP => ADP + H+ + 1,2-didodecanoyl-sn-glycerol 3-phosphate in the cytosol. diacylglycerol kinase n C120 (EC 2.7.1.107), encoded by PP_1636.
- H+ + Myristoyl-ACP (n-C14:0ACP) + Phosphate => Acyl carrier protein + Tetradecanoyl-phosphate (n-C14:0) in the cytosol. acyl acyl carrier protein phosphate acyltransferase C140, encoded by PP_1915 and PP_1912.
- Glycerol 3-phosphate + Tetradecanoyl-phosphate (n-C14:0) => 1-tetradecanoyl-sn-glycerol 3-phosphate + H+ + Phosphate in the cytosol. acyl phosphateglycerol 3 phosphate acyltransferase C140, encoded by PP_0391.
- 1-tetradecanoyl-sn-glycerol 3-phosphate + Myristoyl-ACP (n-C14:0ACP) => Acyl carrier protein + 1,2-ditetradecanoyl-sn-glycerol 3-phosphate in the cytosol. 1 tetradecanoyl sn glycerol 3 phosphate O acyltransferase n C140 (EC 2.3.1.51), encoded by PP_1844 or PP_0058.
- CTP + H+ + 1,2-ditetradecanoyl-sn-glycerol 3-phosphate => CDP-1,2-ditetradecanoylglycerol + Diphosphate in the cytosol. CDP diacylglycerol synthetase n C140 (EC 2.7.7.41), encoded by PP_1596.
- CDP-1,2-ditetradecanoylglycerol + Glycerol 3-phosphate => CMP + H+ + Phosphatidylglycerophosphate (ditetradecanoyl, n-C14:0) in the cytosol. Phosphatidylglycerol synthase n C140 (EC 2.7.8.5), encoded by PP_4097.
- H2O + Phosphatidylglycerophosphate (ditetradecanoyl, n-C14:0) => Phosphatidylglycerol (ditetradecanoyl, n-C14:0) + Phosphate in the cytosol. phosphatidylglycerol phosphate phosphatase n C140 (EC 3.1.3.27), encoded by PP_0520.
- CDP-1,2-ditetradecanoylglycerol + L-Serine => CMP + H+ + Phosphatidylserine (ditetradecanoyl, n-C14:0) in the cytosol. Phosphatidylserine syntase n C140 (EC 2.7.8.8), encoded by PP_3664 or PP_4677.
- H+ + Phosphatidylserine (ditetradecanoyl, n-C14:0) => CO2 + Phosphatidylethanolamine (ditetradecanoyl, n-C14:0) in the cytosol. Phosphatidylserine decarboxylase n C140 (EC 4.1.1.65), encoded by PP_4908.
- H2O + 1,2-ditetradecanoyl-sn-glycerol 3-phosphate => 1,2-Diacyl-sn-glycerol (ditetradecanoyl, n-C14:0) + Phosphate in the cytosol. Phosphatidate phosphatase n C140 (EC 3.1.3.4), no gene assigned.
- 1,2-Diacyl-sn-glycerol (ditetradecanoyl, n-C14:0) + ATP => ADP + H+ + 1,2-ditetradecanoyl-sn-glycerol 3-phosphate in the cytosol. diacylglycerol kinase n C140 (EC 2.7.1.107), encoded by PP_1636.
- H+ + Phosphate + Cis-tetradec-7-enoyl-[acyl-carrier protein] (n-C14:1) => Acyl carrier protein + Tetradecanoyl-phosphate (n-C14:1) in the cytosol. acyl acyl carrier protein phosphate acyltransferase C141, encoded by PP_1915 and PP_1912.
- Glycerol 3-phosphate + Tetradecanoyl-phosphate (n-C14:1) => 1-tetradec-7-enoyl-sn-glycerol 3-phosphate + H+ + Phosphate in the cytosol. acyl phosphateglycerol 3 phosphate acyltransferase C141, encoded by PP_0391.
- 1-tetradec-7-enoyl-sn-glycerol 3-phosphate + Cis-tetradec-7-enoyl-[acyl-carrier protein] (n-C14:1) => Acyl carrier protein + 1,2-ditetradec-7-enoyl-sn-glycerol 3-phosphate in the cytosol. 1 tetradec 7 enoyl sn glycerol 3 phosphate O acyltransferase n C141 (EC 2.3.1.51), encoded by PP_0058 or PP_1844.
- CTP + H+ + 1,2-ditetradec-7-enoyl-sn-glycerol 3-phosphate => CDP-1,2-ditetradec-7-enoylglycerol + Diphosphate in the cytosol. CDP diacylglycerol synthetase n C141 (EC 2.7.7.41), encoded by PP_1596.
- CDP-1,2-ditetradec-7-enoylglycerol + Glycerol 3-phosphate => CMP + H+ + Phosphatidylglycerophosphate (ditetradec-7-enoyl, n-C14:1) in the cytosol. Phosphatidylglycerol synthase n C141 (EC 2.7.8.5), encoded by PP_4097.
- H2O + Phosphatidylglycerophosphate (ditetradec-7-enoyl, n-C14:1) => Phosphatidylglycerol (ditetradec-7-enoyl, n-C14:1) + Phosphate in the cytosol. phosphatidylglycerol phosphate phosphatase n C141 (EC 3.1.3.27), encoded by PP_0520.
- CDP-1,2-ditetradec-7-enoylglycerol + L-Serine => CMP + H+ + Phosphatidylserine (ditetradec-7-enoyl, n-C14:1) in the cytosol. Phosphatidylserine syntase n C141 (EC 2.7.8.8), encoded by PP_3664 or PP_4677.
- H+ + Phosphatidylserine (ditetradec-7-enoyl, n-C14:1) => CO2 + Phosphatidylethanolamine (ditetradec-7-enoyl, n-C14:1) in the cytosol. Phosphatidylserine decarboxylase n C141 (EC 4.1.1.65), encoded by PP_4908.
- H2O + 1,2-ditetradec-7-enoyl-sn-glycerol 3-phosphate => 1,2-Diacyl-sn-glycerol (ditetradec-7-enoyl, n-C14:1) + Phosphate in the cytosol. Phosphatidate phosphatase n C141 (EC 3.1.3.4), no gene assigned.
- 1,2-Diacyl-sn-glycerol (ditetradec-7-enoyl, n-C14:1) + ATP => ADP + H+ + 1,2-ditetradec-7-enoyl-sn-glycerol 3-phosphate in the cytosol. diacylglycerol kinase n C141 (EC 2.7.1.107), encoded by PP_1636.
- H+ + Palmitoyl-ACP (n-C16:0ACP) + Phosphate => Acyl carrier protein + Hexadecanoyl-phosphate (n-C16:0) in the cytosol. acyl acyl carrier protein phosphate acyltransferase C160, encoded by PP_1915 and PP_1912.
- Glycerol 3-phosphate + Hexadecanoyl-phosphate (n-C16:0) => 1-hexadecanoyl-sn-glycerol 3-phosphate + H+ + Phosphate in the cytosol. acyl phosphateglycerol 3 phosphate acyltransferase C160, encoded by PP_0391.
- 1-hexadecanoyl-sn-glycerol 3-phosphate + Palmitoyl-ACP (n-C16:0ACP) => Acyl carrier protein + 1,2-dihexadecanoyl-sn-glycerol 3-phosphate in the cytosol. 1 hexadecanoyl sn glycerol 3 phosphate O acyltransferase n C160 (EC 2.3.1.51), encoded by PP_1844 or PP_0058.
- CTP + H+ + 1,2-dihexadecanoyl-sn-glycerol 3-phosphate => CDP-1,2-dihexadecanoylglycerol + Diphosphate in the cytosol. CDP diacylglycerol synthetase n C160 (EC 2.7.7.41), encoded by PP_1596.
- CDP-1,2-dihexadecanoylglycerol + Glycerol 3-phosphate => CMP + H+ + Phosphatidylglycerophosphate (dihexadecanoyl, n-C16:0) in the cytosol. Phosphatidylglycerol synthase n C160 (EC 2.7.8.5), encoded by PP_4097.
- H2O + Phosphatidylglycerophosphate (dihexadecanoyl, n-C16:0) => Phosphatidylglycerol (dihexadecanoyl, n-C16:0) + Phosphate in the cytosol. phosphatidylglycerol phosphate phosphatase n C160 (EC 3.1.3.27), encoded by PP_0520.
- CDP-1,2-dihexadecanoylglycerol + L-Serine => CMP + H+ + Phosphatidylserine (dihexadecanoyl, n-C16:0) in the cytosol. Phosphatidylserine syntase n C160 (EC 2.7.8.8), encoded by PP_4677 or PP_3664.
- H+ + Phosphatidylserine (dihexadecanoyl, n-C16:0) => CO2 + Phosphatidylethanolamine (dihexadecanoyl, n-C16:0) in the cytosol. Phosphatidylserine decarboxylase n C160 (EC 4.1.1.65), encoded by PP_4908.
- H2O + 1,2-dihexadecanoyl-sn-glycerol 3-phosphate => 1,2-Diacyl-sn-glycerol (dihexadecanoyl, n-C16:0) + Phosphate in the cytosol. Phosphatidate phosphatase n C160 (EC 3.1.3.4), no gene assigned.
- 1,2-Diacyl-sn-glycerol (dihexadecanoyl, n-C16:0) + ATP => ADP + H+ + 1,2-dihexadecanoyl-sn-glycerol 3-phosphate in the cytosol. diacylglycerol kinase n C160 (EC 2.7.1.107), encoded by PP_1636 or PP_2125.
- H+ + Cis-hexadec-9-enoyl-[acyl-carrier protein] (n-C16:1) + Phosphate => Acyl carrier protein + Hexadecanoyl-phosphate (n-C16:1) in the cytosol. acyl acyl carrier protein phosphate acyltransferase C161, encoded by PP_1915 and PP_1912.
- Glycerol 3-phosphate + Hexadecanoyl-phosphate (n-C16:1) => 1-hexadec-9-enoyl-sn-glycerol 3-phosphate + H+ + Phosphate in the cytosol. acyl phosphateglycerol 3 phosphate acyltransferase C161, encoded by PP_0391.
- 1-hexadec-9-enoyl-sn-glycerol 3-phosphate + Cis-hexadec-9-enoyl-[acyl-carrier protein] (n-C16:1) => Acyl carrier protein + 1,2-dihexadec-9-enoyl-sn-glycerol 3-phosphate in the cytosol. 1 hexadec 7 enoyl sn glycerol 3 phosphate O acyltransferase n C161 (EC 2.3.1.51), encoded by PP_1844 or PP_0058.
- CTP + H+ + 1,2-dihexadec-9-enoyl-sn-glycerol 3-phosphate => CDP-1,2-dihexadec-9-enoylglycerol + Diphosphate in the cytosol. CDP diacylglycerol synthetase n C161 (EC 2.7.7.41), encoded by PP_1596.
- CDP-1,2-dihexadec-9-enoylglycerol + Glycerol 3-phosphate => CMP + H+ + Phosphatidylglycerophosphate (dihexadec-9-enoyl, n-C16:1) in the cytosol. Phosphatidylglycerol synthase n C161 (EC 2.7.8.5), encoded by PP_4097.
- H2O + Phosphatidylglycerophosphate (dihexadec-9-enoyl, n-C16:1) => Phosphatidylglycerol (dihexadec-9-enoyl, n-C16:1) + Phosphate in the cytosol. phosphatidylglycerol phosphate phosphatase n C161 (EC 3.1.3.27), encoded by PP_0520.
- CDP-1,2-dihexadec-9-enoylglycerol + L-Serine => CMP + H+ + Phosphatidylserine (dihexadec-9-enoyl, n-C16:1) in the cytosol. Phosphatidylserine syntase n C161 (EC 2.7.8.8), encoded by PP_4677 or PP_3664.
- H+ + Phosphatidylserine (dihexadec-9-enoyl, n-C16:1) => CO2 + Phosphatidylethanolamine (dihexadec-9enoyl, n-C16:1) in the cytosol. Phosphatidylserine decarboxylase n C161 (EC 4.1.1.65), encoded by PP_4908.
- H2O + 1,2-dihexadec-9-enoyl-sn-glycerol 3-phosphate => 1,2-Diacyl-sn-glycerol (dihexadec-9-enoyl, n-C16:1) + Phosphate in the cytosol. Phosphatidate phosphatase n C161 (EC 3.1.3.4), no gene assigned.
- 1,2-Diacyl-sn-glycerol (dihexadec-9-enoyl, n-C16:1) + ATP => ADP + H+ + 1,2-dihexadec-9-enoyl-sn-glycerol 3-phosphate in the cytosol. diacylglycerol kinase n C161 (EC 2.7.1.107), encoded by PP_1636.
- H+ + Octadecanoyl-ACP (n-C18:0ACP) + Phosphate => Acyl carrier protein + Octadecanoyl-phosphate (n-C18:0) in the cytosol. acyl acyl carrier protein phosphate acyltransferase C180, encoded by PP_1915 and PP_1912.
- Glycerol 3-phosphate + Octadecanoyl-phosphate (n-C18:0) => 1-octadecanoyl-sn-glycerol 3-phosphate + H+ + Phosphate in the cytosol. acyl phosphateglycerol 3 phosphate acyltransferase C180, encoded by PP_0391.
- 1-octadecanoyl-sn-glycerol 3-phosphate + Octadecanoyl-ACP (n-C18:0ACP) => Acyl carrier protein + 1,2-dioctadecanoyl-sn-glycerol 3-phosphate in the cytosol. 1 octadecanoyl sn glycerol 3 phosphate O acyltransferase n C180 (EC 2.3.1.51), encoded by PP_1844 or PP_0058.
- CTP + H+ + 1,2-dioctadecanoyl-sn-glycerol 3-phosphate => CDP-1,2-dioctadecanoylglycerol + Diphosphate in the cytosol. CDP diacylglycerol synthetase n C180 (EC 2.7.7.41), encoded by PP_1596.
- CDP-1,2-dioctadecanoylglycerol + Glycerol 3-phosphate => CMP + H+ + Phosphatidylglycerophosphate (dioctadecanoyl, n-C18:0) in the cytosol. Phosphatidylglycerol synthase n C180 (EC 2.7.8.5), encoded by PP_4097.
- H2O + Phosphatidylglycerophosphate (dioctadecanoyl, n-C18:0) => Phosphatidylglycerol (dioctadecanoyl, n-C18:0) + Phosphate in the cytosol. phosphatidylglycerol phosphate phosphatase n C180 (EC 3.1.3.27), encoded by PP_0520.
- CDP-1,2-dioctadecanoylglycerol + L-Serine => CMP + H+ + Phosphatidylserine (dioctadecanoyl, n-C18:0) in the cytosol. Phosphatidylserine syntase n C180 (EC 2.7.8.8), encoded by PP_3664 or PP_4677.
- H+ + Phosphatidylserine (dioctadecanoyl, n-C18:0) => CO2 + Phosphatidylethanolamine (dioctadecanoyl, n-C18:0) in the cytosol. Phosphatidylserine decarboxylase n C180 (EC 4.1.1.65), encoded by PP_4908.
- H2O + 1,2-dioctadecanoyl-sn-glycerol 3-phosphate => 1,2-Diacyl-sn-glycerol (dioctadecanoyl, n-C18:0) + Phosphate in the cytosol. Phosphatidate phosphatase n C180 (EC 3.1.3.4), no gene assigned.
- 1,2-Diacyl-sn-glycerol (dioctadecanoyl, n-C18:0) + ATP => ADP + H+ + 1,2-dioctadecanoyl-sn-glycerol 3-phosphate in the cytosol. diacylglycerol kinase n C180 (EC 2.7.1.107), encoded by PP_1636.
- H+ + Cis-octadec-11-enoyl-[acyl-carrier protein] (n-C18:1) + Phosphate => Acyl carrier protein + Octadecanoyl-phosphate (n-C18:1) in the cytosol. acyl acyl carrier protein phosphate acyltransferase C181, encoded by PP_1915 and PP_1912.
- Glycerol 3-phosphate + Octadecanoyl-phosphate (n-C18:1) => 1-octadec-11-enoyl-sn-glycerol 3-phosphate + H+ + Phosphate in the cytosol. acyl phosphateglycerol 3 phosphate acyltransferase C181, encoded by PP_0391.
- 1-octadec-11-enoyl-sn-glycerol 3-phosphate + Cis-octadec-11-enoyl-[acyl-carrier protein] (n-C18:1) => Acyl carrier protein + 1,2-dioctadec-11-enoyl-sn-glycerol 3-phosphate in the cytosol. 1 octadec 7 enoyl sn glycerol 3 phosphate O acyltransferase n C181 (EC 2.3.1.51), encoded by PP_1844 or PP_0058.
- CTP + H+ + 1,2-dioctadec-11-enoyl-sn-glycerol 3-phosphate => CDP-1,2-dioctadec-11-enoylglycerol + Diphosphate in the cytosol. CDP diacylglycerol synthetase n C181 (EC 2.7.7.41), encoded by PP_1596.
- CDP-1,2-dioctadec-11-enoylglycerol + Glycerol 3-phosphate => CMP + H+ + Phosphatidylglycerophosphate (dioctadec-11-enoyl, n-C18:1) in the cytosol. Phosphatidylglycerol synthase n C181 (EC 2.7.8.5), encoded by PP_4097.
- H2O + Phosphatidylglycerophosphate (dioctadec-11-enoyl, n-C18:1) => Phosphatidylglycerol (dioctadec-11-enoyl, n-C18:1) + Phosphate in the cytosol. phosphatidylglycerol phosphate phosphatase n C181 (EC 3.1.3.27), encoded by PP_0520.
- CDP-1,2-dioctadec-11-enoylglycerol + L-Serine => CMP + H+ + Phosphatidylserine (dioctadec-11-enoyl, n-C18:1) in the cytosol. Phosphatidylserine syntase n C181 (EC 2.7.8.8), encoded by PP_4677 or PP_3664.
- H+ + Phosphatidylserine (dioctadec-11-enoyl, n-C18:1) => CO2 + Phosphatidylethanolamine (dioctadec-11-enoyl, n-C18:1) in the cytosol. Phosphatidylserine decarboxylase n C181 (EC 4.1.1.65), encoded by PP_4908.
- H2O + 1,2-dioctadec-11-enoyl-sn-glycerol 3-phosphate => 1,2-Diacyl-sn-glycerol (dioctadec-11-enoyl, n-C18:1) + Phosphate in the cytosol. Phosphatidate phosphatase n C181 (EC 3.1.3.4), no gene assigned.
- 1,2-Diacyl-sn-glycerol (dioctadec-11-enoyl, n-C18:1) + ATP => ADP + H+ + 1,2-dioctadec-11-enoyl-sn-glycerol 3-phosphate in the cytosol. diacylglycerol kinase n C181 (EC 2.7.1.107), encoded by PP_1636.
- Applipoprotein + Phosphatidylethanolamine (dihexadecanoyl, n-C16:0) => 2-Acyl-sn-glycero-3-phosphoethanolamine (n-C16:0) + Lipoprotein in the compartment p. apolipoprotein N acyltransferase phosphatidylethanolamine periplasm, encoded by PP_4790 and PP_5226.
- Applipoprotein + Phosphatidylethanolamine (dihexadec-9enoyl, n-C16:1) => 2-Acyl-sn-glycero-3-phosphoethanolamine (n-C16:1) + Lipoprotein acylated C161 in the compartment p. apolipoprotein N acyltransferase phosphatidylethanolamine periplasm, encoded by PP_4790 and PP_5226.
- Applipoprotein + Phosphatidylethanolamine (dioctadecanoyl, n-C18:0) => 2-Acyl-sn-glycero-3-phosphoethanolamine (n-C18:0) + Lipoprotein acylated C180 in the compartment p. apolipoprotein N acyltransferase phosphatidylethanolamine periplasm, encoded by PP_4790 and PP_5226.
- Applipoprotein + Phosphatidylethanolamine (dioctadec-11-enoyl, n-C18:1) => 2-Acyl-sn-glycero-3-phosphoethanolamine (n-C18:1) + Lipoprotein acylated C181 in the compartment p. apolipoprotein N acyltransferase phosphatidylethanolamine periplasm, encoded by PP_4790 and PP_5226.
- Sn-Glycero-3-phosphoethanolamine + H2O => Ethanolamine + Glycerol 3-phosphate + H+ in the cytosol. Glycerophosphodiester phosphodiesterase Glycerophosphoethanolamine (EC 3.1.4.46), encoded by PP_2152.
- Dodecanoyl-ACP (n-C12:0ACP) + Glycerol 3-phosphate => 1-dodecanoyl-sn-glycerol 3-phosphate + Acyl carrier protein in the cytosol. glycerol 3 phosphate acyltransferase C120 (EC 2.3.1.15), encoded by PP_1520.
- Glycerol 3-phosphate + Myristoyl-ACP (n-C14:0ACP) => 1-tetradecanoyl-sn-glycerol 3-phosphate + Acyl carrier protein in the cytosol. glycerol 3 phosphate acyltransferase C140 (EC 2.3.1.15), encoded by PP_1520.
- Glycerol 3-phosphate + Cis-tetradec-7-enoyl-[acyl-carrier protein] (n-C14:1) => 1-tetradec-7-enoyl-sn-glycerol 3-phosphate + Acyl carrier protein in the cytosol. glycerol 3 phosphate acyltransferase C141 (EC 2.3.1.15), encoded by PP_1520.
- Glycerol 3-phosphate + Palmitoyl-ACP (n-C16:0ACP) => 1-hexadecanoyl-sn-glycerol 3-phosphate + Acyl carrier protein in the cytosol. glycerol 3 phosphate acyltransferase C160 (EC 2.3.1.15), encoded by PP_1520.
- Glycerol 3-phosphate + Cis-hexadec-9-enoyl-[acyl-carrier protein] (n-C16:1) => 1-hexadec-9-enoyl-sn-glycerol 3-phosphate + Acyl carrier protein in the cytosol. glycerol 3 phosphate acyltransferase C161 (EC 2.3.1.15), encoded by PP_1520.
- Glycerol 3-phosphate + Octadecanoyl-ACP (n-C18:0ACP) => 1-octadecanoyl-sn-glycerol 3-phosphate + Acyl carrier protein in the cytosol. glycerol 3 phosphate acyltransferase C180 (EC 2.3.1.15), encoded by PP_1520.
- Glycerol 3-phosphate + Cis-octadec-11-enoyl-[acyl-carrier protein] (n-C18:1) => 1-octadec-11-enoyl-sn-glycerol 3-phosphate + Acyl carrier protein in the cytosol. glycerol 3 phosphate acyltransferase C181 (EC 2.3.1.15), encoded by PP_1520.
- Glycerophosphoglycerol + H2O => Glycerol 3-phosphate + Glycerol + H+ in the cytosol. Glycerophosphodiester phosphodiesterase Glycerophosphoglycerol (EC 3.1.4.46), encoded by PP_2152.
- H2O + Phosphatidylglycerophosphate (didodecanoyl, n-C12:0) => Phosphatidylglycerol (didodecanoyl, n-C12:0) + Phosphate in the compartment p. phosphatidylglycerol phosphate phosphatase periplasm n C140 (EC 3.1.3.27), encoded by PP_0520.
- 2 Phosphatidylglycerol (didodecanoyl, n-C12:0) <=> Cardiolipin (tetradodecanoyl, n-C12:0) + Glycerol in the compartment p. cardiolipin synthase periplasmic n C120, encoded by PP_5364 or PP_3264.
- Cardiolipin (tetradodecanoyl, n-C12:0) + H2O => H+ + 1,2-didodecanoyl-sn-glycerol 3-phosphate + Phosphatidylglycerol (didodecanoyl, n-C12:0) in the compartment p. cardiolipin hydrolase periplasm n C120, no gene assigned.
- 2 Phosphatidylglycerol (ditetradecanoyl, n-C14:0) <=> Cardiolipin (tetratetradecanoyl, n-C14:0) + Glycerol in the compartment p. cardiolipin synthase periplasmic n C140, encoded by PP_3264 or PP_5364.
- Cardiolipin (tetratetradecanoyl, n-C14:0) + H2O => H+ + 1,2-ditetradecanoyl-sn-glycerol 3-phosphate + Phosphatidylglycerol (ditetradecanoyl, n-C14:0) in the compartment p. cardiolipin hydrolase periplasm n C140, no gene assigned.
- 2 Phosphatidylglycerol (ditetradec-7-enoyl, n-C14:1) <=> Cardiolipin (tetratetradec-7-enoyl, n-C14:1) + Glycerol in the compartment p. cardiolipin synthase periplasmic n C141, encoded by PP_5364 or PP_3264.
- Cardiolipin (tetratetradec-7-enoyl, n-C14:1) + H2O => H+ + 1,2-ditetradec-7-enoyl-sn-glycerol 3-phosphate + Phosphatidylglycerol (ditetradec-7-enoyl, n-C14:1) in the compartment p. cardiolipin hydrolase periplasm n C141, no gene assigned.
- 2 Phosphatidylglycerol (dihexadecanoyl, n-C16:0) <=> Cardiolipin (tetrahexadecanoyl, n-C16:0) + Glycerol in the compartment p. cardiolipin synthase periplasmic n C160, encoded by PP_5364 or PP_3264.
- Cardiolipin (tetrahexadecanoyl, n-C16:0) + H2O => H+ + 1,2-dihexadecanoyl-sn-glycerol 3-phosphate + Phosphatidylglycerol (dihexadecanoyl, n-C16:0) in the compartment p. cardiolipin hydrolase periplasm n C160, no gene assigned.
- Applipoprotein + Phosphatidylglycerol (dihexadecanoyl, n-C16:0) => 2-Acyl-sn-glycero-3-phosphoglycerol (n-C16:0) + Lipoprotein in the compartment p. apolipoprotein N acyltransferase phosphatidylglycerol periplasm, encoded by PP_4790 and PP_5226.
- H2O + Phosphatidylglycerol (dihexadecanoyl, n-C16:0) => 2-Acyl-sn-glycero-3-phosphoglycerol (n-C16:0) + H+ + Hexadecanoate (n-C16:0) in the compartment p. Phospholipase A1 phosphatidylglycerol n C160 periplasm (EC 3.1.1.32), no gene assigned.
- H2O + Phosphatidylglycerol (dihexadecanoyl, n-C16:0) => 1-Acyl-sn-glycero-3-phosphoglycerol (n-C16:0) + H+ + Hexadecanoate (n-C16:0) in the compartment p. Phospholipase A2 phosphatidylglycerol n C160 periplasm (EC 3.1.1.4), no gene assigned.
- 1-Acyl-sn-glycero-3-phosphoglycerol (n-C16:0) + H2O => Glycerophosphoglycerol + H+ + Hexadecanoate (n-C16:0) in the compartment p. Lysophospholipase L1 2 acylglycerophosphoglycerol n C160 periplasm (EC 3.1.1.5), encoded by PP_2318.
- 2 Phosphatidylglycerol (dihexadec-9-enoyl, n-C16:1) <=> Cardiolipin (tetrahexadec-9-enoyl, n-C16:1) + Glycerol in the compartment p. cardiolipin synthase periplasmic n C161, encoded by PP_5364 or PP_3264.
- Cardiolipin (tetrahexadec-9-enoyl, n-C16:1) + H2O => H+ + 1,2-dihexadec-9-enoyl-sn-glycerol 3-phosphate + Phosphatidylglycerol (dihexadec-9-enoyl, n-C16:1) in the compartment p. cardiolipin hydrolase periplasm n C161, no gene assigned.
- Applipoprotein + Phosphatidylglycerol (dihexadec-9-enoyl, n-C16:1) => 2-Acyl-sn-glycero-3-phosphoglycerol (n-C16:1) + Lipoprotein acylated C161 in the compartment p. apolipoprotein N acyltransferase phosphatidylglycerol periplasm, encoded by PP_4790 and PP_5226.
- H2O + Phosphatidylglycerol (dihexadec-9-enoyl, n-C16:1) => 2-Acyl-sn-glycero-3-phosphoglycerol (n-C16:1) + H+ + Hexadecenoate (n-C16:1) in the compartment p. Phospholipase A1 phosphatidylglycerol n C161 periplasm (EC 3.1.1.32), no gene assigned.
- H2O + Phosphatidylglycerol (dihexadec-9-enoyl, n-C16:1) => 1-Acyl-sn-glycero-3-phosphoglycerol (n-C16:1) + H+ + Hexadecenoate (n-C16:1) in the compartment p. Phospholipase A2 phosphatidylglycerol n C161 periplasm (EC 3.1.1.4), no gene assigned.
- 1-Acyl-sn-glycero-3-phosphoglycerol (n-C16:1) + H2O => Glycerophosphoglycerol + H+ + Hexadecenoate (n-C16:1) in the compartment p. Lysophospholipase L1 2 acylglycerophosphoglycerol n C161 periplasm (EC 3.1.1.5), encoded by PP_2318.
- 2 Phosphatidylglycerol (dioctadecanoyl, n-C18:0) <=> Cardiolipin (tetraoctadecanoyl, n-C18:0) + Glycerol in the compartment p. cardiolipin synthase periplasmic n C180, encoded by PP_5364 or PP_3264.
- Cardiolipin (tetraoctadecanoyl, n-C18:0) + H2O => H+ + 1,2-dioctadecanoyl-sn-glycerol 3-phosphate + Phosphatidylglycerol (dioctadecanoyl, n-C18:0) in the compartment p. cardiolipin hydrolase periplasm n C180, no gene assigned.
- Applipoprotein + Phosphatidylglycerol (dioctadecanoyl, n-C18:0) => 2-Acyl-sn-glycero-3-phosphoglycerol (n-C18:0) + Lipoprotein acylated C180 in the compartment p. apolipoprotein N acyltransferase phosphatidylglycerol periplasm, encoded by PP_4790 and PP_5226.
- H2O + Phosphatidylglycerol (dioctadecanoyl, n-C18:0) => 2-Acyl-sn-glycero-3-phosphoglycerol (n-C18:0) + H+ + Octadecanoate (n-C18:0) in the compartment p. Phospholipase A1 phosphatidylglycerol n C180 periplasm (EC 3.1.1.32), no gene assigned.
- H2O + Phosphatidylglycerol (dioctadecanoyl, n-C18:0) => 1-Acyl-sn-glycero-3-phosphoglycerol (n-C18:0) + H+ + Octadecanoate (n-C18:0) in the compartment p. Phospholipase A2 phosphatidylglycerol n C180 periplasm (EC 3.1.1.4), no gene assigned.
- 1-Acyl-sn-glycero-3-phosphoglycerol (n-C18:0) + H2O => Glycerophosphoglycerol + H+ + Octadecanoate (n-C18:0) in the compartment p. Lysophospholipase L1 2 acylglycerophosphoglycerol n C180 periplasm (EC 3.1.1.5), encoded by PP_2318.
- 2 Phosphatidylglycerol (dioctadec-11-enoyl, n-C18:1) <=> Cardiolipin (tetraoctadec-11-enoyl, n-C18:1) + Glycerol in the compartment p. cardiolipin synthase periplasmic n C181, encoded by PP_5364 or PP_3264.
- Cardiolipin (tetraoctadec-11-enoyl, n-C18:1) + H2O => H+ + 1,2-dioctadec-11-enoyl-sn-glycerol 3-phosphate + Phosphatidylglycerol (dioctadec-11-enoyl, n-C18:1) in the compartment p. cardiolipin hydrolase periplasm n C181, no gene assigned.
- Applipoprotein + Phosphatidylglycerol (dioctadec-11-enoyl, n-C18:1) => 2-Acyl-sn-glycero-3-phosphoglycerol (n-C18:1) + Lipoprotein acylated C181 in the compartment p. apolipoprotein N acyltransferase phosphatidylglycerol periplasm, encoded by PP_4790 and PP_5226.
- H2O + Phosphatidylglycerol (dioctadec-11-enoyl, n-C18:1) => 2-Acyl-sn-glycero-3-phosphoglycerol (n-C18:1) + H+ + Vaccenic acid in the compartment p. Phospholipase A1 phosphatidylglycerol n C181 periplasm (EC 3.1.1.32), no gene assigned.
- H2O + Phosphatidylglycerol (dioctadec-11-enoyl, n-C18:1) => 1-Acyl-sn-glycero-3-phosphoglycerol (n-C18:1) + H+ + Vaccenic acid in the compartment p. Phospholipase A2 phosphatidylglycerol n C181 periplasm (EC 3.1.1.4), no gene assigned.
- 1-Acyl-sn-glycero-3-phosphoglycerol (n-C18:1) + H2O => Glycerophosphoglycerol + H+ + Vaccenic acid in the compartment p. Lysophospholipase L1 2 acylglycerophosphoglycerol n C181 periplasm (EC 3.1.1.5), encoded by PP_2318.
- H2O + Phosphatidylglycerophosphate (ditetradecanoyl, n-C14:0) => Phosphatidylglycerol (ditetradecanoyl, n-C14:0) + Phosphate in the compartment p. phosphatidylglycerol phosphate phosphatase periplasm n C140 (EC 3.1.3.27), encoded by PP_0520.
- H2O + Phosphatidylglycerophosphate (ditetradec-7-enoyl, n-C14:1) => Phosphatidylglycerol (ditetradec-7-enoyl, n-C14:1) + Phosphate in the compartment p. phosphatidylglycerol phosphate phosphatase periplasm n C141 (EC 3.1.3.27), encoded by PP_0520.
- H2O + Phosphatidylglycerophosphate (dihexadecanoyl, n-C16:0) => Phosphatidylglycerol (dihexadecanoyl, n-C16:0) + Phosphate in the compartment p. phosphatidylglycerol phosphate phosphatase periplasm n C160 (EC 3.1.3.27), encoded by PP_0520.
- H2O + Phosphatidylglycerophosphate (dihexadec-9-enoyl, n-C16:1) => Phosphatidylglycerol (dihexadec-9-enoyl, n-C16:1) + Phosphate in the compartment p. phosphatidylglycerol phosphate phosphatase periplasm n C161 (EC 3.1.3.27), encoded by PP_0520.
- H2O + Phosphatidylglycerophosphate (dioctadecanoyl, n-C18:0) => Phosphatidylglycerol (dioctadecanoyl, n-C18:0) + Phosphate in the compartment p. phosphatidylglycerol phosphate phosphatase periplasm n C180 (EC 3.1.3.27), encoded by PP_0520.
- H2O + Phosphatidylglycerophosphate (dioctadec-11-enoyl, n-C18:1) => Phosphatidylglycerol (dioctadec-11-enoyl, n-C18:1) + Phosphate in the compartment p. phosphatidylglycerol phosphate phosphatase periplasm n C181 (EC 3.1.3.27), encoded by PP_0520.
- H2O + Phosphatidylethanolamine (dihexadecanoyl, n-C16:0) => 2-Acyl-sn-glycero-3-phosphoethanolamine (n-C16:0) + H+ + Hexadecanoate (n-C16:0) in the compartment p. Phospholipase A1 phosphatidylethanolamine n C160 periplasm (EC 3.1.1.32), no gene assigned.
- H2O + Phosphatidylethanolamine (dihexadec-9enoyl, n-C16:1) => 2-Acyl-sn-glycero-3-phosphoethanolamine (n-C16:1) + H+ + Hexadecenoate (n-C16:1) in the compartment p. Phospholipase A1 phosphatidylethanolamine n C161 periplasm (EC 3.1.1.32), no gene assigned.
- H2O + Phosphatidylethanolamine (dioctadecanoyl, n-C18:0) => 2-Acyl-sn-glycero-3-phosphoethanolamine (n-C18:0) + H+ + Octadecanoate (n-C18:0) in the compartment p. Phospholipase A1 phosphatidylethanolamine n C180 periplasm (EC 3.1.1.32), no gene assigned.
- H2O + Phosphatidylethanolamine (dioctadec-11-enoyl, n-C18:1) => 2-Acyl-sn-glycero-3-phosphoethanolamine (n-C18:1) + H+ + Vaccenic acid in the compartment p. Phospholipase A1 phosphatidylethanolamine n C181 periplasm (EC 3.1.1.32), no gene assigned.
- H2O + Phosphatidylethanolamine (dihexadecanoyl, n-C16:0) => 1-Acyl-sn-glycero-3-phosphoethanolamine (n-C16:0) + H+ + Hexadecanoate (n-C16:0) in the compartment p. Phospholipase A2 phosphatidylethanolamine n C160 periplasm (EC 3.1.1.4), no gene assigned.
- 1-Acyl-sn-glycero-3-phosphoethanolamine (n-C16:0) + H2O => Sn-Glycero-3-phosphoethanolamine + H+ + Hexadecanoate (n-C16:0) in the compartment p. Lysophospholipase L1 2 acylglycerophosphoethanolamine n C160 periplasm (EC 3.1.1.5), encoded by PP_2318.
- H2O + Phosphatidylethanolamine (dihexadec-9enoyl, n-C16:1) => 1-Acyl-sn-glycero-3-phosphoethanolamine (n-C16:1) + H+ + Hexadecenoate (n-C16:1) in the compartment p. Phospholipase A2 phosphatidylethanolamine n C161 periplasm (EC 3.1.1.4), no gene assigned.
- 1-Acyl-sn-glycero-3-phosphoethanolamine (n-C16:1) + H2O => Sn-Glycero-3-phosphoethanolamine + H+ + Hexadecenoate (n-C16:1) in the compartment p. Lysophospholipase L1 2 acylglycerophosphoethanolamine n C161 periplasm (EC 3.1.1.5), encoded by PP_2318.
- H2O + Phosphatidylethanolamine (dioctadecanoyl, n-C18:0) => 1-Acyl-sn-glycero-3-phosphoethanolamine (n-C18:0) + H+ + Octadecanoate (n-C18:0) in the compartment p. Phospholipase A2 phosphatidylethanolamine n C180 periplasm (EC 3.1.1.4), no gene assigned.
- 1-Acyl-sn-glycero-3-phosphoethanolamine (n-C18:0) + H2O => Sn-Glycero-3-phosphoethanolamine + H+ + Octadecanoate (n-C18:0) in the compartment p. Lysophospholipase L1 2 acylglycerophosphoethanolamine n C180 periplasm (EC 3.1.1.5), encoded by PP_2318.
- H2O + Phosphatidylethanolamine (dioctadec-11-enoyl, n-C18:1) => 1-Acyl-sn-glycero-3-phosphoethanolamine (n-C18:1) + H+ + Vaccenic acid in the compartment p. Phospholipase A2 phosphatidylethanolamine n C181 periplasm (EC 3.1.1.4), no gene assigned.
- 1-Acyl-sn-glycero-3-phosphoethanolamine (n-C18:1) + H2O => Sn-Glycero-3-phosphoethanolamine + H+ + Vaccenic acid in the compartment p. Lysophospholipase L1 2 acylglycerophosphoethanolamine n C181 periplasm (EC 3.1.1.5), encoded by PP_2318.